AGORA2 Edwardsiella tarda C07 087: Biotin metabolism
Organism: Edwardsiella tarda C07 087
7 reactions and 13 genes.

1. 8-amino-7-oxononanoate synthase, EC 2.3.1.47
   L-alanine + proton + Pimeloyl-CoA <=> 8-Amino-7-oxononanoate + Carbon dioxide + Coenzyme A  (cytosol)
   Genes: bioF [WP_015462062.1] or ETAC_RS12185
   MetaNetX MNXR733

2. adenosylmethionine-8-amino-7-oxononanoate transaminase, EC 2.6.1.62
   8-Amino-7-oxononanoate + S-Adenosyl-L-methionine <=> S-Adenosyl-4-methylthio-2-oxobutanoate + 7,8-Diaminononanoate  (cytosol)
   Genes: ETAC_RS12195
   MetaNetX MNXR700

3. dethiobiotin synthase, EC 6.3.3.3
   ATP + Carbon dioxide + 7,8-Diaminononanoate => ADP + Dethiobiotin + 3 proton + hydrogenphosphate  (cytosol)
   Genes: ETAC_RS12175 or ETAC_RS07920
   MetaNetX MNXR1455

4. Biotin synthase, EC 2.8.1.6
   S-Adenosyl-L-methionine + Dethiobiotin + Sulfur => Biotin + 5-Deoxyadenosine + proton + L-methionine  (cytosol)
   Genes: ETAC_RS12190 or WP_071841006.1
   MetaNetX MNXR81823

5. Biotin-amide amidohydrolase
   Biotin amide + Water <=> Biotin + Ammonium  (cytosol)
   Genes: ETAC_RS16825 or argE [WP_012850277.1]

6. biotin-carboxyl-carrier-protein:carbon-dioxide ligase (ADP-forming)
   Holocarboxylase (biotin covalent bound to Lys residue of apoC) + ATP + Bicarbonate => ADP + Carboxybiotin-carboxyl-carrier protein + proton + hydrogenphosphate  (cytosol)
   Genes: (ETAC_RS15025 and ETAC_RS15030 and ETAC_RS00700 and unknown gene) or WP_015462162.1

7. Biotinidase (Biotin), EC 3.5.1.12
   Biocytin + Water => Biotin + L-lysine  (cytosol)
   Genes: argE [WP_012850277.1] or ETAC_RS16825
   MetaNetX MNXR96331